Pathway: Metabolic pathways - Aquipluma nitroreducens (part 3 of 7)
KEGG pathway anf01100
Organism: Aquipluma nitroreducens (Prokaryotes > Bacteria > Bacteroidota > Aquipluma)
Derived from the reference map by orthology, which does not show that the pathway is active here.

Lipoic acid biosynthesis, plants and bacteria, octanoyl-ACP => dihydrolipoyl-E2/H (module M00881, complete in this genome):
3. From the substrate of step 1: Octanoyl-[acp] <=> [Glycine cleavage system H]-N6-octanoyl-L-lysine. Octanoyl-[acp] + Glycine cleavage system H <=> [Glycine cleavage system H]-N6-octanoyl-L-lysine + Acyl-carrier protein (R12428, EC 2.3.1.181). Catalysed by lipoyl(octanoyl) transferase: AQPE_2895.
4. [Glycine cleavage system H]-N6-octanoyl-L-lysine <=> Dihydrolipoylprotein. [Glycine cleavage system H]-N6-octanoyl-L-lysine + [Fe-S] cluster scaffold protein carrying a [4Fe-4S]2+ cluster + 2 S-Adenosyl-L-methionine + 2 Reduced [2Fe-2S] ferredoxin + 8 H+ <=> Dihydrolipoylprotein + [Fe-S] cluster scaffold protein + 2 Hydrogen sulfide + 4 Fe2+ + 2 L-Methionine + 2 5'-Deoxyadenosine + 2 Oxidized [2Fe-2S] ferredoxin (R12424, EC 2.8.1.8). Catalysed by lipoyl synthase: AQPE_2894, AQPE_4506.

Proline metabolism (module M00972, complete in this genome):
1. L-Ornithine <=> L-Glutamate 5-semialdehyde. L-Ornithine + 2-Oxoglutarate <=> L-Glutamate 5-semialdehyde + L-Glutamate (R00667, EC 2.6.1.13). Catalysed by ornithine--oxo-acid transaminase: AQPE_4843.
2. L-Glutamate 5-semialdehyde <=> (S)-1-Pyrroline-5-carboxylate. L-Glutamate 5-semialdehyde <=> (S)-1-Pyrroline-5-carboxylate + H2O (R03314). Non-enzymatic.
3. (S)-1-Pyrroline-5-carboxylate <=> L-Proline. L-Proline + NAD+ <=> (S)-1-Pyrroline-5-carboxylate + NADH + H+ (R01248, EC 1.5.1.2). Catalysed by pyrroline-5-carboxylate reductase: AQPE_0602, AQPE_0962. Alternatively: L-Proline + NADP+ <=> (S)-1-Pyrroline-5-carboxylate + NADPH + H+ (R01251, EC 1.5.1.2). Catalysed by pyrroline-5-carboxylate reductase: AQPE_0602, AQPE_0962.
4. L-Proline <=> (S)-1-Pyrroline-5-carboxylate. L-Proline + Quinone <=> (S)-1-Pyrroline-5-carboxylate + Hydroquinone (R01253, EC 1.5.5.2). Catalysed by proline dehydrogenase: AQPE_3255.

Serine biosynthesis, glycerate-3P => serine (module M00020, complete in this genome):
1. 3-Phospho-D-glycerate <=> 3-Phosphonooxypyruvate. 3-Phospho-D-glycerate + NAD+ <=> 3-Phosphonooxypyruvate + NADH + H+ (R01513, EC 1.1.1.95). Catalysed by D-3-phosphoglycerate dehydrogenase / 2-oxoglutarate reductase: AQPE_1118, AQPE_4686.
2. 3-Phosphonooxypyruvate <=> O-Phospho-L-serine. O-Phospho-L-serine + 2-Oxoglutarate <=> 3-Phosphonooxypyruvate + L-Glutamate (R04173, EC 2.6.1.52). Catalysed by phosphoserine aminotransferase: AQPE_1117.
3. O-Phospho-L-serine <=> L-Serine. O-Phospho-L-serine + H2O <=> L-Serine + Orthophosphate (R00582, EC 3.1.3.3). Catalysed by phosphoserine phosphatase: AQPE_2182.

C10-C20 isoprenoid biosynthesis, bacteria (module M00364, complete in this genome):
1. Dimethylallyl diphosphate + Isopentenyl diphosphate <=> Geranyl diphosphate. Dimethylallyl diphosphate + Isopentenyl diphosphate <=> Diphosphate + Geranyl diphosphate (R01658, EC 2.5.1.1). Catalysed by geranylgeranyl diphosphate synthase, type II: AQPE_2488.
2. Geranyl diphosphate + Isopentenyl diphosphate <=> trans,trans-Farnesyl diphosphate. Geranyl diphosphate + Isopentenyl diphosphate <=> Diphosphate + trans,trans-Farnesyl diphosphate (R02003, EC 2.5.1.10). Catalysed by geranylgeranyl diphosphate synthase, type II: AQPE_2488.
3. trans,trans-Farnesyl diphosphate + Isopentenyl diphosphate <=> Geranylgeranyl diphosphate. trans,trans-Farnesyl diphosphate + Isopentenyl diphosphate <=> Diphosphate + Geranylgeranyl diphosphate (R02061, EC 2.5.1.29). Catalysed by geranylgeranyl diphosphate synthase, type II: AQPE_2488.

Proline biosynthesis, glutamate => proline (module M00015, complete in this genome):
1. L-Glutamate <=> L-Glutamyl 5-phosphate. ATP + L-Glutamate <=> ADP + L-Glutamyl 5-phosphate (R00239, EC 2.7.2.11). Catalysed by glutamate 5-kinase: AQPE_0603.
2. L-Glutamyl 5-phosphate <=> L-Glutamate 5-semialdehyde. L-Glutamate 5-semialdehyde + Orthophosphate + NADP+ <=> L-Glutamyl 5-phosphate + NADPH + H+ (R03313, EC 1.2.1.41). Catalysed by glutamate-5-semialdehyde dehydrogenase: AQPE_0604.
3. L-Glutamate 5-semialdehyde <=> (S)-1-Pyrroline-5-carboxylate. L-Glutamate 5-semialdehyde <=> (S)-1-Pyrroline-5-carboxylate + H2O (R03314). Non-enzymatic.
4. (S)-1-Pyrroline-5-carboxylate <=> L-Proline. Reaction R01251 (AQPE_0602, AQPE_0962), as in step 3 of module M00972.

Phosphatidylethanolamine (PE) biosynthesis, PA => PS => PE (module M00093, complete in this genome):
1. Phosphatidate <=> CDP-diacylglycerol. CTP + Phosphatidate <=> Diphosphate + CDP-diacylglycerol (R01799, EC 2.7.7.41). Catalysed by phosphatidate cytidylyltransferase: AQPE_0728.
2. CDP-diacylglycerol <=> Phosphatidylserine. CDP-diacylglycerol + L-Serine <=> CMP + Phosphatidylserine (R01800, EC 2.7.8.8). Catalysed by CDP-diacylglycerol---serine O-phosphatidyltransferase: AQPE_0730.
3. Phosphatidylserine <=> Phosphatidylethanolamine. Phosphatidylserine <=> Phosphatidylethanolamine + CO2 (R02055, EC 4.1.1.65). Catalysed by phosphatidylserine decarboxylase: AQPE_0729.

Arginine biosynthesis, ornithine => arginine (module M00844, complete in this genome):
1. Carbamoyl phosphate + L-Ornithine <=> L-Citrulline. Carbamoyl phosphate + L-Ornithine <=> Orthophosphate + L-Citrulline (R01398, EC 2.1.3.3). Catalysed by ornithine carbamoyltransferase: AQPE_5025.
2. L-Citrulline + L-Aspartate <=> N-(L-Arginino)succinate. ATP + L-Citrulline + L-Aspartate <=> AMP + Diphosphate + N-(L-Arginino)succinate (R01954, EC 6.3.4.5). Catalysed by argininosuccinate synthase: AQPE_0599.
3. N-(L-Arginino)succinate <=> L-Arginine + Fumarate. N-(L-Arginino)succinate <=> Fumarate + L-Arginine (R01086, EC 4.3.2.1). Catalysed by argininosuccinate lyase: AQPE_0762.

Glycogen biosynthesis, glucose-1P => glycogen/starch (module M00854, complete in this genome):
1. D-Glucose 1-phosphate <=> UDP-glucose. Reaction R00289. No gene is listed for this step.
2. UDP-glucose <=> Amylose. Reaction R00292. No gene is listed for this step.
3. From the substrate of step 1: D-Glucose 1-phosphate <=> ADP-glucose. ATP + D-Glucose 1-phosphate <=> Diphosphate + ADP-glucose (R00948, EC 2.7.7.27). Catalysed by glucose-1-phosphate adenylyltransferase: AQPE_2068.
4. ADP-glucose <=> Amylose. ADP-glucose + Amylose <=> ADP + Amylose (R02421, EC 2.4.1.21). Catalysed by starch synthase: AQPE_2048, AQPE_2069.
5. Amylose <=> Starch (R02110, EC 2.4.1.18). Catalysed by 1,4-alpha-glucan branching enzyme: AQPE_3171.

CMP-KDN biosynthesis, Man-6P => CMP-KDN (module M00954, complete in this genome):
1. D-Mannose 6-phosphate <=> 3-Deoxy-D-glycero-D-galacto-non-2-ulopyranosonate 9-phosphate. Phosphoenolpyruvate + D-Mannose 6-phosphate + H2O <=> 3-Deoxy-D-glycero-D-galacto-non-2-ulopyranosonate 9-phosphate + Orthophosphate (R11439, EC 2.5.1.132). Catalysed by 3-deoxy-D-glycero-D-galacto-nononate 9-phosphate synthase: AQPE_2133.
2. 3-Deoxy-D-glycero-D-galacto-non-2-ulopyranosonate 9-phosphate <=> 3-Deoxy-D-glycero-D-galacto-non-2-ulopyranosonate. 3-Deoxy-D-glycero-D-galacto-non-2-ulopyranosonate 9-phosphate + H2O <=> 3-Deoxy-D-glycero-D-galacto-non-2-ulopyranosonate + Orthophosphate (R11440, EC 3.1.3.103). Catalysed by 3-deoxy-D-glycero-D-galacto-nononate 9-phosphatase: AQPE_2134.
3. 3-Deoxy-D-glycero-D-galacto-non-2-ulopyranosonate <=> CMP-3-deoxy-D-glycero-D-galacto-non-2-ulopyranosonate. CTP + 3-Deoxy-D-glycero-D-galacto-non-2-ulopyranosonate <=> Diphosphate + CMP-3-deoxy-D-glycero-D-galacto-non-2-ulopyranosonate (R11441, EC 2.7.7.92). Catalysed by 3-deoxy-D-glycero-D-galacto-nononate cytidylyltransferase: AQPE_2132.

GDP-Man biosynthesis, Man => GDP-Man (module M01015, complete in this genome):
1. D-Mannose <=> D-Mannose 6-phosphate. ATP + D-Mannose <=> ADP + D-Mannose 6-phosphate (R01326, EC 2.7.1.1). Catalysed by hexokinase: AQPE_4485.
2. D-Mannose 6-phosphate <=> D-Mannose 1-phosphate (R01818, EC 5.4.2.8). Catalysed by phosphomannomutase: AQPE_3133.
3. D-Mannose 1-phosphate <=> GDP-mannose. GTP + D-Mannose 1-phosphate <=> Diphosphate + GDP-mannose (R00885, EC 2.7.7.13). Catalysed by mannose-1-phosphate guanylyltransferase: AQPE_1766, AQPE_1892.

Cysteine biosynthesis, serine => cysteine (module M00021, complete in this genome):
1. L-Serine <=> O-Acetyl-L-serine. L-Serine + Acetyl-CoA <=> O-Acetyl-L-serine + CoA (R00586, EC 2.3.1.30). Catalysed by serine O-acetyltransferase: AQPE_3949.
2. O-Acetyl-L-serine + Hydrogen sulfide <=> L-Cysteine. O-Acetyl-L-serine + Hydrogen sulfide <=> L-Cysteine + Acetate (R00897, EC 2.5.1.47). Catalysed by cysteine synthase: AQPE_4054, AQPE_4055, AQPE_4162, AQPE_4408.

Phosphate acetyltransferase-acetate kinase pathway, acetyl-CoA => acetate (module M00579, complete in this genome):
1. Acetyl-CoA <=> Acetyl phosphate. Acetyl-CoA + Orthophosphate <=> CoA + Acetyl phosphate (R00230, EC 2.3.1.8). Catalysed by phosphate acetyltransferase: AQPE_0581.
2. Acetyl phosphate <=> Acetate. ATP + Acetate <=> ADP + Acetyl phosphate (R00315, EC 2.7.2.1). Catalysed by acetate kinase: AQPE_0579.

CAM (Crassulacean acid metabolism), light (module M00169, complete in this genome):
1. (S)-Malate <=> Pyruvate + CO2. (S)-Malate + NADP+ <=> Pyruvate + CO2 + NADPH + H+ (R00216, EC 1.1.1.40). Catalysed by malate dehydrogenase (oxaloacetate-decarboxylating)(NADP+): AQPE_1523, AQPE_1884.
2. Pyruvate <=> Phosphoenolpyruvate. ATP + Pyruvate + Orthophosphate <=> AMP + Phosphoenolpyruvate + Diphosphate (R00206, EC 2.7.9.1). Catalysed by pyruvate, orthophosphate dikinase: AQPE_4479.

Glycogen degradation, glycogen => glucose-6P (module M00855, complete in this genome):
1. Starch <=> D-Glucose 1-phosphate. Starch + Orthophosphate <=> Amylose + D-Glucose 1-phosphate (R02111, EC 2.4.1.1). Catalysed by glycogen phosphorylase: AQPE_3174; 4-alpha-glucanotransferase: AQPE_3352, AQPE_4107; pullulanase: AQPE_1809.
2. D-Glucose 1-phosphate <=> D-Glucose 6-phosphate (R08639, EC 5.4.2.2). Catalysed by phosphoglucomutase: AQPE_1040.

UDP-GlcA/GalA biosynthesis, UDP-Glc => UDP-GlcA => UDP-GalA (module M00999, complete in this genome):
1. UDP-glucose <=> UDP-glucuronate. UDP-glucose + H2O + 2 NAD+ <=> UDP-glucuronate + 2 NADH + 2 H+ (R00286, EC 1.1.1.22). Catalysed by UDPglucose 6-dehydrogenase: AQPE_4990.
2. UDP-glucuronate <=> UDP-D-galacturonate (R01385, EC 5.1.3.6). Catalysed by UDP-glucuronate 4-epimerase: AQPE_1876, AQPE_4306.

De novo purine biosynthesis, PRPP + glutamine => IMP (module M00048, partly present):
1. 5-Phospho-alpha-D-ribose 1-diphosphate + L-Glutamine <=> 5-Phosphoribosylamine. 5-Phosphoribosylamine + Diphosphate + L-Glutamate <=> L-Glutamine + 5-Phospho-alpha-D-ribose 1-diphosphate + H2O (R01072, EC 2.4.2.14). Catalysed by amidophosphoribosyltransferase: AQPE_2984.
2. 5-Phosphoribosylamine <=> 5'-Phosphoribosylglycinamide. ATP + 5-Phosphoribosylamine + Glycine <=> ADP + Orthophosphate + 5'-Phosphoribosylglycinamide (R04144, EC 6.3.4.13). Catalysed by phosphoribosylamine---glycine ligase: AQPE_1937.
3. 5'-Phosphoribosylglycinamide <=> 5'-Phosphoribosyl-N-formylglycinamide. 10-Formyltetrahydrofolate + 5'-Phosphoribosylglycinamide <=> Tetrahydrofolate + 5'-Phosphoribosyl-N-formylglycinamide (R04325, EC 2.1.2.2). Catalysed by phosphoribosylglycinamide formyltransferase 1: AQPE_1528. Alternatively: Formate + ATP + 5'-Phosphoribosylglycinamide <=> ADP + Orthophosphate + 5'-Phosphoribosyl-N-formylglycinamide (R06974, EC 6.3.1.21). Catalysed by phosphoribosylglycinamide formyltransferase 2: AQPE_0010.
4. 5'-Phosphoribosyl-N-formylglycinamide <=> 2-(Formamido)-N1-(5'-phosphoribosyl)acetamidine. ATP + 5'-Phosphoribosyl-N-formylglycinamide + L-Glutamine + H2O <=> ADP + Orthophosphate + 2-(Formamido)-N1-(5'-phosphoribosyl)acetamidine + L-Glutamate (R04463, EC 6.3.5.3). Catalysed by phosphoribosylformylglycinamidine synthase: AQPE_3758.
5. 2-(Formamido)-N1-(5'-phosphoribosyl)acetamidine <=> Aminoimidazole ribotide. ATP + 2-(Formamido)-N1-(5'-phosphoribosyl)acetamidine <=> ADP + Orthophosphate + Aminoimidazole ribotide (R04208, EC 6.3.3.1). Catalysed by phosphoribosylformylglycinamidine cyclo-ligase: AQPE_1506.
6. Aminoimidazole ribotide <=> 5-Carboxyamino-1-(5-phospho-D-ribosyl)imidazole. Reaction R07404. No gene is listed for this step.
7. 5-Carboxyamino-1-(5-phospho-D-ribosyl)imidazole <=> 1-(5-Phospho-D-ribosyl)-5-amino-4-imidazolecarboxylate (R07405, EC 5.4.99.18). Catalysed by 5-(carboxyamino)imidazole ribonucleotide mutase: AQPE_3496.
8. 1-(5-Phospho-D-ribosyl)-5-amino-4-imidazolecarboxylate <=> 1-(5'-Phosphoribosyl)-5-amino-4-(N-succinocarboxamide)-imidazole. ATP + 1-(5-Phospho-D-ribosyl)-5-amino-4-imidazolecarboxylate + L-Aspartate <=> ADP + Orthophosphate + 1-(5'-Phosphoribosyl)-5-amino-4-(N-succinocarboxamide)-imidazole (R04591, EC 6.3.2.6). Catalysed by phosphoribosylaminoimidazole-succinocarboxamide synthase: AQPE_0531.
9. 1-(5'-Phosphoribosyl)-5-amino-4-(N-succinocarboxamide)-imidazole <=> 1-(5'-Phosphoribosyl)-5-amino-4-imidazolecarboxamide. 1-(5'-Phosphoribosyl)-5-amino-4-(N-succinocarboxamide)-imidazole <=> Fumarate + 1-(5'-Phosphoribosyl)-5-amino-4-imidazolecarboxamide (R04559, EC 4.3.2.2). Catalysed by adenylosuccinate lyase: AQPE_4727.
10. 1-(5'-Phosphoribosyl)-5-amino-4-imidazolecarboxamide <=> 1-(5'-Phosphoribosyl)-5-formamido-4-imidazolecarboxamide. 10-Formyltetrahydrofolate + 1-(5'-Phosphoribosyl)-5-amino-4-imidazolecarboxamide <=> Tetrahydrofolate + 1-(5'-Phosphoribosyl)-5-formamido-4-imidazolecarboxamide (R04560, EC 2.1.2.3). Catalysed by phosphoribosylaminoimidazolecarboxamide formyltransferase / IMP cyclohydrolase: AQPE_3519.
11. 1-(5'-Phosphoribosyl)-5-formamido-4-imidazolecarboxamide <=> IMP. IMP + H2O <=> 1-(5'-Phosphoribosyl)-5-formamido-4-imidazolecarboxamide (R01127, EC 3.5.4.10). Catalysed by phosphoribosylaminoimidazolecarboxamide formyltransferase / IMP cyclohydrolase: AQPE_3519.

KDO2-lipid A biosynthesis, Raetz pathway, LpxL-LpxM type (module M00060, partly present):
1. UDP-N-acetyl-alpha-D-glucosamine <=> UDP-3-O-(3-hydroxytetradecanoyl)-N-acetylglucosamine. (3R)-3-Hydroxytetradecanoyl-[acyl-carrier protein] + UDP-N-acetyl-alpha-D-glucosamine <=> Acyl-carrier protein + UDP-3-O-(3-hydroxytetradecanoyl)-N-acetylglucosamine (R04567, EC 2.3.1.129). Catalysed by UDP-N-acetylglucosamine acyltransferase: AQPE_1820, AQPE_3951.
2. UDP-3-O-(3-hydroxytetradecanoyl)-N-acetylglucosamine <=> UDP-3-O-(3-hydroxytetradecanoyl)-D-glucosamine. UDP-3-O-(3-hydroxytetradecanoyl)-N-acetylglucosamine + H2O <=> UDP-3-O-(3-hydroxytetradecanoyl)-D-glucosamine + Acetate (R04587, EC 3.5.1.108). Catalysed by UDP-3-O-[3-hydroxymyristoyl] N-acetylglucosamine deacetylase / 3-hydroxyacyl-[acyl-carrier-protein] dehydratase: AQPE_1819.
3. UDP-3-O-(3-hydroxytetradecanoyl)-D-glucosamine <=> UDP-2,3-bis(3-hydroxytetradecanoyl)glucosamine. UDP-3-O-(3-hydroxytetradecanoyl)-D-glucosamine + (3R)-3-Hydroxytetradecanoyl-[acyl-carrier protein] <=> UDP-2,3-bis(3-hydroxytetradecanoyl)glucosamine + Acyl-carrier protein (R04550, EC 2.3.1.191). Catalysed by UDP-3-O-[3-hydroxymyristoyl] glucosamine N-acyltransferase: AQPE_1818.
4. UDP-2,3-bis(3-hydroxytetradecanoyl)glucosamine <=> Lipid X. UDP-2,3-bis(3-hydroxytetradecanoyl)glucosamine + H2O <=> UMP + Lipid X (R04549, EC 3.6.1.54). Catalysed by UDP-2,3-diacylglucosamine hydrolase: AQPE_2882.
5. UDP-2,3-bis(3-hydroxytetradecanoyl)glucosamine + Lipid X <=> Lipid A disaccharide. UDP-2,3-bis(3-hydroxytetradecanoyl)glucosamine + Lipid X <=> UDP + Lipid A disaccharide (R04606, EC 2.4.1.182). Catalysed by lipid-A-disaccharide synthase: AQPE_4215.
6. Lipid A disaccharide <=> 2,3,2'3'-Tetrakis(3-hydroxytetradecanoyl)-D-glucosaminyl-1,6-beta-D-glucosamine 1,4'-bisphosphate. ATP + Lipid A disaccharide <=> ADP + 2,3,2'3'-Tetrakis(3-hydroxytetradecanoyl)-D-glucosaminyl-1,6-beta-D-glucosamine 1,4'-bisphosphate (R04657, EC 2.7.1.130). Catalysed by tetraacyldisaccharide 4'-kinase: AQPE_1614.
7. 2,3,2'3'-Tetrakis(3-hydroxytetradecanoyl)-D-glucosaminyl-1,6-beta-D-glucosamine 1,4'-bisphosphate <=> 3-Deoxy-D-manno-octulosonyl-lipid IV(A). 2,3,2'3'-Tetrakis(3-hydroxytetradecanoyl)-D-glucosaminyl-1,6-beta-D-glucosamine 1,4'-bisphosphate + CMP-3-deoxy-D-manno-octulosonate <=> 3-Deoxy-D-manno-octulosonyl-lipid IV(A) + CMP (R04658, EC 2.4.99.12). Catalysed by 3-deoxy-D-manno-octulosonic-acid transferase: AQPE_1405.
8. 3-Deoxy-D-manno-octulosonyl-lipid IV(A) <=> KDO2-lipid IVA. 3-Deoxy-D-manno-octulosonyl-lipid IV(A) + CMP-3-deoxy-D-manno-octulosonate <=> KDO2-lipid IVA + CMP (R05074, EC 2.4.99.13). Catalysed by 3-deoxy-D-manno-octulosonic-acid transferase: AQPE_1405.
9. KDO2-lipid IVA <=> Lauroyl-KDO2-lipid IV(A). Dodecanoyl-[acyl-carrier protein] + KDO2-lipid IVA <=> Lauroyl-KDO2-lipid IV(A) + Acyl-carrier protein (R05146, EC 2.3.1.241). Catalysed by Kdo2-lipid IVA lauroyltransferase/acyltransferase: AQPE_4835, AQPE_4836, AQPE_4837.
10. Lauroyl-KDO2-lipid IV(A) <=> KDO2-lipid A. Reaction R05075. No gene is listed for this step.

Riboflavin biosynthesis, plants and bacteria, GTP => riboflavin/FMN/FAD (module M00125, partly present):
1. GTP <=> 2,5-Diamino-6-(5-phospho-D-ribosylamino)pyrimidin-4(3H)-one. GTP + 4 H2O <=> Formate + 2,5-Diamino-6-(5-phospho-D-ribosylamino)pyrimidin-4(3H)-one + 2 Orthophosphate (R00425, EC 3.5.4.25). Catalysed by 3,4-dihydroxy 2-butanone 4-phosphate synthase / GTP cyclohydrolase II: AQPE_3323.
2. 2,5-Diamino-6-(5-phospho-D-ribosylamino)pyrimidin-4(3H)-one <=> 5-Amino-6-(5'-phosphoribosylamino)uracil. 2,5-Diamino-6-(5-phospho-D-ribosylamino)pyrimidin-4(3H)-one + H2O <=> 5-Amino-6-(5'-phosphoribosylamino)uracil + Ammonia (R03459, EC 3.5.4.26). Catalysed by diaminohydroxyphosphoribosylaminopyrimidine deaminase / 5-amino-6-(5-phosphoribosylamino)uracil reductase: AQPE_1866.
3. 5-Amino-6-(5'-phosphoribosylamino)uracil <=> 5-Amino-6-(5'-phospho-D-ribitylamino)uracil. 5-Amino-6-(5'-phospho-D-ribitylamino)uracil + NADP+ <=> 5-Amino-6-(5'-phosphoribosylamino)uracil + NADPH + H+ (R03458, EC 1.1.1.193). Catalysed by diaminohydroxyphosphoribosylaminopyrimidine deaminase / 5-amino-6-(5-phosphoribosylamino)uracil reductase: AQPE_1866.
4. 5-Amino-6-(5'-phospho-D-ribitylamino)uracil <=> 5-Amino-6-(1-D-ribitylamino)uracil. Reaction R07280. No gene is listed for this step.
5. New starting compound: D-Ribulose 5-phosphate <=> L-3,4-Dihydroxybutan-2-one 4-phosphate. D-Ribulose 5-phosphate <=> L-3,4-Dihydroxybutan-2-one 4-phosphate + Formate (R07281, EC 4.1.99.12). Catalysed by 3,4-dihydroxy 2-butanone 4-phosphate synthase / GTP cyclohydrolase II: AQPE_3323.
6. 5-Amino-6-(1-D-ribitylamino)uracil + L-3,4-Dihydroxybutan-2-one 4-phosphate <=> 6,7-Dimethyl-8-(D-ribityl)lumazine. 5-Amino-6-(1-D-ribitylamino)uracil + L-3,4-Dihydroxybutan-2-one 4-phosphate <=> 6,7-Dimethyl-8-(D-ribityl)lumazine + 2 H2O + Orthophosphate (R04457, EC 2.5.1.78). Catalysed by 6,7-dimethyl-8-ribityllumazine synthase: AQPE_3789.
7. 6,7-Dimethyl-8-(D-ribityl)lumazine <=> Riboflavin. 2 6,7-Dimethyl-8-(D-ribityl)lumazine <=> Riboflavin + 5-Amino-6-(1-D-ribitylamino)uracil (R00066, EC 2.5.1.9). Catalysed by riboflavin synthase: AQPE_1907.
8. Riboflavin <=> FMN. ATP + Riboflavin <=> ADP + FMN (R00549, EC 2.7.1.26). Catalysed by riboflavin kinase / FMN adenylyltransferase: AQPE_2884.
9. FMN <=> FAD. ATP + FMN <=> Diphosphate + FAD (R00161, EC 2.7.7.2). Catalysed by riboflavin kinase / FMN adenylyltransferase: AQPE_2884.

Deoxyribonucleotide biosynthesis, ADP/GDP/CDP/UDP => dATP/dGTP/dCTP/dUTP (module M00053, partly present):
1. ADP <=> dADP. dADP + Thioredoxin disulfide + H2O <=> Thioredoxin + ADP (R02017, EC 1.17.4.1). Catalysed by ribonucleoside-diphosphate reductase alpha chain: AQPE_1407.
2. dADP <=> dATP. ATP + dADP <=> ADP + dATP (R01137, EC 2.7.4.6). Catalysed by nucleoside-diphosphate kinase: AQPE_3794.
3. New starting compound: GDP <=> dGDP. dGDP + Thioredoxin disulfide + H2O <=> GDP + Thioredoxin (R02019, EC 1.17.4.1). Catalysed by ribonucleoside-diphosphate reductase alpha chain: AQPE_1407.
4. dGDP <=> dGTP. ATP + dGDP <=> ADP + dGTP (R01857, EC 2.7.4.6). Catalysed by nucleoside-diphosphate kinase: AQPE_3794.
5. New starting compound: CDP <=> dCDP. dCDP + Thioredoxin disulfide + H2O <=> Thioredoxin + CDP (R02024, EC 1.17.4.1). Catalysed by ribonucleoside-diphosphate reductase alpha chain: AQPE_1407.
6. dCDP <=> dCTP. ATP + dCDP <=> ADP + dCTP (R02326, EC 2.7.4.6). Catalysed by nucleoside-diphosphate kinase: AQPE_3794.
7. New starting compound: UDP <=> dUDP. dUDP + Thioredoxin disulfide + H2O <=> Thioredoxin + UDP (R02018, EC 1.17.4.1). Catalysed by ribonucleoside-diphosphate reductase alpha chain: AQPE_1407.
8. dUDP <=> dUTP. ATP + dUDP <=> ADP + dUTP (R02331, EC 2.7.4.6). Catalysed by nucleoside-diphosphate kinase: AQPE_3794.

Menaquinone biosynthesis, chorismate (+ polyprenyl-PP) => menaquinol (module M00116, partly present):
1. Chorismate <=> Isochorismate (R01717, EC 5.4.4.2). Catalysed by isochorismate synthase: AQPE_1719.
2. Isochorismate <=> 2-Succinyl-5-enolpyruvyl-6-hydroxy-3-cyclohexene-1-carboxylate. Isochorismate + 2-Oxoglutarate <=> 2-Succinyl-5-enolpyruvyl-6-hydroxy-3-cyclohexene-1-carboxylate + CO2 (R08165, EC 2.2.1.9). Catalysed by 2-succinyl-5-enolpyruvyl-6-hydroxy-3-cyclohexene-1-carboxylate synthase: AQPE_1718.
3. 2-Succinyl-5-enolpyruvyl-6-hydroxy-3-cyclohexene-1-carboxylate <=> (1R,6R)-6-Hydroxy-2-succinylcyclohexa-2,4-diene-1-carboxylate. Reaction R08166. No gene is listed for this step.
4. (1R,6R)-6-Hydroxy-2-succinylcyclohexa-2,4-diene-1-carboxylate <=> 2-Succinylbenzoate. 2-Succinylbenzoate + H2O <=> (1R,6R)-6-Hydroxy-2-succinylcyclohexa-2,4-diene-1-carboxylate (R04031, EC 4.2.1.113). Catalysed by o-succinylbenzoate synthase: AQPE_1801.
5. 2-Succinylbenzoate <=> 2-Succinylbenzoyl-CoA. ATP + 2-Succinylbenzoate + CoA <=> AMP + Diphosphate + 2-Succinylbenzoyl-CoA (R04030, EC 6.2.1.26). Catalysed by o-succinylbenzoate---CoA ligase: AQPE_1802.
6. 2-Succinylbenzoyl-CoA <=> 1,4-Dihydroxy-2-naphthoyl-CoA. 2-Succinylbenzoyl-CoA <=> 1,4-Dihydroxy-2-naphthoyl-CoA + H2O (R07263, EC 4.1.3.36). Catalysed by naphthoate synthase: AQPE_1717.
7. 1,4-Dihydroxy-2-naphthoyl-CoA <=> 1,4-Dihydroxy-2-naphthoate. 1,4-Dihydroxy-2-naphthoyl-CoA + H2O <=> 1,4-Dihydroxy-2-naphthoate + CoA (R07262, EC 3.1.2.28). Catalysed by 1,4-dihydroxy-2-naphthoyl-CoA hydrolase: AQPE_1720.
8. 1,4-Dihydroxy-2-naphthoate + all-trans-Polyprenyl diphosphate <=> Demethylmenaquinol. all-trans-Polyprenyl diphosphate + 1,4-Dihydroxy-2-naphthoate <=> Demethylmenaquinol + Diphosphate + CO2 (R10757, EC 2.5.1.74). Catalysed by 1,4-dihydroxy-2-naphthoate polyprenyltransferase: AQPE_1716.
9. Demethylmenaquinol <=> Menaquinol. Demethylmenaquinol + S-Adenosyl-L-methionine <=> Menaquinol + S-Adenosyl-L-homocysteine (R09736, EC 2.1.1.163). Catalysed by demethylmenaquinone methyltransferase / 2-methoxy-6-polyprenyl-1,4-benzoquinol methylase: AQPE_3451.

Heme biosynthesis, bacteria, glutamyl-tRNA => coproporphyrin III => heme (module M00926, partly present):
1. L-Glutamyl-tRNA(Glu) <=> (S)-4-Amino-5-oxopentanoate. Reaction R04109 (AQPE_3927), as in step 2 of module M00121.
2. (S)-4-Amino-5-oxopentanoate <=> 5-Aminolevulinate. Reaction R02272 (AQPE_3923), as in step 3 of module M00121.
3. 5-Aminolevulinate <=> Porphobilinogen. Reaction R00036 (AQPE_3924), as in step 4 of module M00121.
4. Porphobilinogen <=> Hydroxymethylbilane. Reaction R00084 (AQPE_3926), as in step 5 of module M00121.
5. Hydroxymethylbilane <=> Uroporphyrinogen III. Reaction R03165 (AQPE_0017, AQPE_2321, AQPE_3925), as in step 6 of module M00121.
6. Uroporphyrinogen III <=> Coproporphyrinogen III. Reaction R03197 (AQPE_3921), as in step 7 of module M00121.
7. Coproporphyrinogen III <=> Coproporphyrin III. Coproporphyrinogen III + 3 Oxygen <=> Coproporphyrin III + 3 Hydrogen peroxide (R04178, EC 1.3.3.15). Catalysed by protoporphyrinogen/coproporphyrinogen III oxidase: AQPE_3919.
8. Coproporphyrin III <=> Fe-coproporphyrin III. Fe-coproporphyrin III + 2 H+ <=> Coproporphyrin III + Fe2+ (R11329, EC 4.99.1.9). Catalysed by protoporphyrin/coproporphyrin ferrochelatase: AQPE_0794.
9. Fe-coproporphyrin III <=> Heme. Reaction R11522. No gene is listed for this step.

Siroheme biosynthesis, glutamyl-tRNA => siroheme (module M00846, partly present):
1. L-Glutamyl-tRNA(Glu) <=> (S)-4-Amino-5-oxopentanoate. Reaction R04109 (AQPE_3927), as in step 2 of module M00121.
2. (S)-4-Amino-5-oxopentanoate <=> 5-Aminolevulinate. Reaction R02272 (AQPE_3923), as in step 3 of module M00121.
3. 5-Aminolevulinate <=> Porphobilinogen. Reaction R00036 (AQPE_3924), as in step 4 of module M00121.
4. Porphobilinogen <=> Hydroxymethylbilane. Reaction R00084 (AQPE_3926), as in step 5 of module M00121.
5. Hydroxymethylbilane <=> Uroporphyrinogen III. Reaction R03165 (AQPE_0017, AQPE_2321, AQPE_3925), as in step 6 of module M00121.
6. Uroporphyrinogen III <=> Precorrin 2. 2 S-Adenosyl-L-methionine + Uroporphyrinogen III <=> 2 S-Adenosyl-L-homocysteine + Precorrin 2 (R03194, EC 2.1.1.107). Catalysed by uroporphyrin-III C-methyltransferase: AQPE_0015, AQPE_4062.
7. Precorrin 2 <=> Sirohydrochlorin. Precorrin 2 + NAD+ <=> Sirohydrochlorin + NADH + H+ (R03947, EC 1.3.1.76). Catalysed by precorrin-2 dehydrogenase: AQPE_0020.
8. Sirohydrochlorin <=> Siroheme. Reaction R02864. No gene is listed for this step.

PreQ1 biosynthesis, GTP => 7-Aminomethyl-7-deazaguanine (module M00988, partly present):
1. GTP <=> Formamidopyrimidine nucleoside triphosphate. Reaction R00428 (AQPE_3802, AQPE_5077), as in step 1 of module M00126.
2. Formamidopyrimidine nucleoside triphosphate <=> 2,5-Diaminopyrimidine nucleoside triphosphate. Reaction R05046 (AQPE_3802, AQPE_5077), as in step 2 of module M00126.
3. 2,5-Diaminopyrimidine nucleoside triphosphate <=> 2,5-Diamino-6-(5'-triphosphoryl-3',4'-trihydroxy-2'-oxopentyl)-amino-4-oxopyrimidine. Reaction R05048 (AQPE_3802, AQPE_5077), as in step 3 of module M00126.
4. 2,5-Diamino-6-(5'-triphosphoryl-3',4'-trihydroxy-2'-oxopentyl)-amino-4-oxopyrimidine <=> 7,8-Dihydroneopterin 3'-triphosphate. Reaction R04639 (AQPE_3802, AQPE_5077), as in step 4 of module M00126.
5. 7,8-Dihydroneopterin 3'-triphosphate <=> 6-Carboxy-5,6,7,8-tetrahydropterin. 7,8-Dihydroneopterin 3'-triphosphate + H2O <=> 6-Carboxy-5,6,7,8-tetrahydropterin + Acetaldehyde + Triphosphate (R09959, EC 4.1.2.50). Catalysed by 6-pyruvoyltetrahydropterin/6-carboxytetrahydropterin synthase: AQPE_2326.
6. 6-Carboxy-5,6,7,8-tetrahydropterin <=> 7-Carboxy-7-carbaguanine. Reaction R10002. No gene is listed for this step.
7. 7-Carboxy-7-carbaguanine <=> 7-Cyano-7-carbaguanine. 2 ATP + Ammonia + 7-Carboxy-7-carbaguanine <=> 2 AMP + 2 Diphosphate + 7-Cyano-7-carbaguanine (R09978, EC 6.3.4.20). Catalysed by 7-cyano-7-deazaguanine synthase: AQPE_1994.
8. 7-Cyano-7-carbaguanine <=> 7-Aminomethyl-7-carbaguanine. 7-Aminomethyl-7-carbaguanine + 2 NADP+ <=> 7-Cyano-7-carbaguanine + 2 NADPH + 2 H+ (R07605, EC 1.7.1.13). Catalysed by 7-cyano-7-deazaguanine reductase: AQPE_1995.

Formaldehyde assimilation, serine pathway (module M00346, partly present):
1. Glycine <=> L-Serine. 5,10-Methylenetetrahydrofolate + Glycine + H2O <=> Tetrahydrofolate + L-Serine (R00945, EC 2.1.2.1). Catalysed by glycine hydroxymethyltransferase: AQPE_5006.
2. L-Serine <=> Hydroxypyruvate. Reaction R00588. No gene is listed for this step.
3. Hydroxypyruvate <=> D-Glycerate. D-Glycerate + NAD+ <=> Hydroxypyruvate + NADH + H+ (R01388, EC 1.1.1.29). Catalysed by glycerate dehydrogenase: AQPE_4942.
4. D-Glycerate <=> 2-Phospho-D-glycerate. D-Glycerate + ATP <=> 2-Phospho-D-glycerate + ADP (R08572, EC 2.7.1.165). Catalysed by glycerate 2-kinase: AQPE_2197.
5. 2-Phospho-D-glycerate <=> Phosphoenolpyruvate. Reaction R00658 (AQPE_1083), as in step 9 of module M00001.
6. Phosphoenolpyruvate <=> Oxaloacetate. Orthophosphate + Oxaloacetate <=> H2O + Phosphoenolpyruvate + CO2 (R00345, EC 4.1.1.31). Catalysed by phosphoenolpyruvate carboxylase: AQPE_2331.
7. Oxaloacetate <=> (S)-Malate. Reaction R00342 (AQPE_3149), as in step 10 of module M00009.
8. (S)-Malate <=> L-Malyl-CoA. Reaction R01256. No gene is listed for this step.
9. L-Malyl-CoA <=> Glyoxylate. Reaction R00473. No gene is listed for this step.
10. Glyoxylate <=> Glycine. Reaction R00588. No gene is listed for this step.

Leucine degradation, leucine => acetoacetate + acetyl-CoA (module M00036, partly present):
1. L-Leucine <=> 4-Methyl-2-oxopentanoate. L-Leucine + 2-Oxoglutarate <=> 4-Methyl-2-oxopentanoate + L-Glutamate (R01090, EC 2.6.1.42). Catalysed by branched-chain amino acid aminotransferase: AQPE_2610, AQPE_4548.
2. 4-Methyl-2-oxopentanoate + Enzyme N6-(lipoyl)lysine => [Dihydrolipoyllysine-residue (2-methylpropanoyl)transferase] S-(3-methylbutanoyl)dihydrolipoyllysine. 4-Methyl-2-oxopentanoate + Thiamin diphosphate <=> 3-Methyl-1-hydroxybutyl-ThPP + CO2 (R07601, EC 1.2.4.4). Catalysed by 2-oxoisovalerate dehydrogenase E1 component: AQPE_3533, AQPE_4976. Then: 3-Methyl-1-hydroxybutyl-ThPP + Enzyme N6-(lipoyl)lysine <=> [Dihydrolipoyllysine-residue (2-methylpropanoyl)transferase] S-(3-methylbutanoyl)dihydrolipoyllysine + Thiamin diphosphate (R07602, EC 1.2.4.4). Catalysed by 2-oxoisovalerate dehydrogenase E1 component: AQPE_3533, AQPE_4976.
3. [Dihydrolipoyllysine-residue (2-methylpropanoyl)transferase] S-(3-methylbutanoyl)dihydrolipoyllysine <=> 3-Methylbutanoyl-CoA + Enzyme N6-(dihydrolipoyl)lysine. Reaction R04097. No gene is listed for this step.
4. Enzyme N6-(dihydrolipoyl)lysine <=> Enzyme N6-(lipoyl)lysine. Reaction R07618 (AQPE_1388, AQPE_3534), as in step 6 of module M00009.
5. From the product of step 3: 3-Methylbutanoyl-CoA <=> 3-Methylcrotonyl-CoA. Reaction R04095. No gene is listed for this step.
6. 3-Methylcrotonyl-CoA <=> 3-Methylglutaconyl-CoA. ATP + 3-Methylcrotonyl-CoA + HCO3- <=> ADP + Orthophosphate + 3-Methylglutaconyl-CoA (R04138, EC 6.4.1.4). Catalysed by 3-methylcrotonyl-CoA carboxylase alpha subunit: AQPE_1847; 3-methylcrotonyl-CoA carboxylase beta subunit: AQPE_1849.
7. 3-Methylglutaconyl-CoA <=> (S)-3-Hydroxy-3-methylglutaryl-CoA. (S)-3-Hydroxy-3-methylglutaryl-CoA <=> 3-Methylglutaconyl-CoA + H2O (R02085, EC 4.2.1.18). Catalysed by methylglutaconyl-CoA hydratase: AQPE_1848.
8. (S)-3-Hydroxy-3-methylglutaryl-CoA <=> Acetoacetate. Reaction R01360. No gene is listed for this step.

Pimeloyl-ACP biosynthesis, BioC-BioH pathway, malonyl-ACP => pimeloyl-ACP (module M00572, partly present):
1. Malonyl-[acyl-carrier protein] <=> Malonyl-[acp] methyl ester. Reaction R09543. No gene is listed for this step.
2. Malonyl-[acp] methyl ester <=> 3-Ketoglutaryl-[acp] methyl ester. Malonyl-[acp] methyl ester + Malonyl-[acyl-carrier protein] <=> 3-Ketoglutaryl-[acp] methyl ester + CO2 + Acyl-carrier protein (R10115, EC 2.3.1.179). Catalysed by 3-oxoacyl-[acyl-carrier-protein] synthase II: AQPE_1530, AQPE_2395.
3. 3-Ketoglutaryl-[acp] methyl ester <=> 3-Hydroxyglutaryl-[acp] methyl ester. 3-Ketoglutaryl-[acp] methyl ester + NADPH + H+ <=> 3-Hydroxyglutaryl-[acp] methyl ester + NADP+ (R10116, EC 1.1.1.100). Catalysed by 3-oxoacyl-[acyl-carrier protein] reductase: AQPE_4985.
4. 3-Hydroxyglutaryl-[acp] methyl ester <=> Enoylglutaryl-[acp] methyl ester. Reaction R10117. No gene is listed for this step.
5. Enoylglutaryl-[acp] methyl ester <=> Glutaryl-[acp] methyl ester. Enoylglutaryl-[acp] methyl ester + NADPH + H+ <=> Glutaryl-[acp] methyl ester + NADP+ (R10118, EC 1.3.1.10). Catalysed by enoyl-[acyl-carrier protein] reductase I: AQPE_3590.
6. Glutaryl-[acp] methyl ester <=> 3-Ketopimeloyl-[acp] methyl ester. Glutaryl-[acp] methyl ester + Malonyl-[acyl-carrier protein] <=> 3-Ketopimeloyl-[acp] methyl ester + CO2 + Acyl-carrier protein (R10119, EC 2.3.1.179). Catalysed by 3-oxoacyl-[acyl-carrier-protein] synthase II: AQPE_1530, AQPE_2395.
7. 3-Ketopimeloyl-[acp] methyl ester <=> 3-Hydroxypimeloyl-[acp] methyl ester. 3-Ketopimeloyl-[acp] methyl ester + NADPH + H+ <=> 3-Hydroxypimeloyl-[acp] methyl ester + NADP+ (R10120, EC 1.1.1.100). Catalysed by 3-oxoacyl-[acyl-carrier protein] reductase: AQPE_4985.
